S-methyl-5-thio-alpha-D-ribose 1-phosphate degradation II in Treponema bryantii NK4A124
Subsystem of Treponema_bryantii_NK4A124_[TrebryNK4A124_FD]-draft (thh32/MiMiC2), a genome-scale metabolic model of Treponema bryantii NK4A124. It holds 3 reactions and 2 genes.

reaction | equation | compartment | EC | gene rule | PMID
O-acetyl-L-homoserine:methanethiol 3-amino-3-carboxypropyltransferase | MTTL + O-Acetyl-L-homoserine <-> H+ + Acetate + L-Methionine | cytosol | 2.5.1.49 | scaffold00004_261147_259885 or scaffold00008_64523_63450 | -
O-acetyl-L-homoserine:hydrogen sulfide S-(3-amino-3-carboxypropyl)transferase | O-Acetyl-L-homoserine + H2S -> Acetate + Homocysteine | cytosol | 2.5.1.49 | scaffold00004_261147_259885 or scaffold00008_64523_63450 | -
O3-acetyl-L-serine:thiosulfate 2-amino-2-carboxyethyltransferase (reducing, L-cysteine-forming) | O-Acetyl-L-serine + H2S2O3 + trdrd -> H+ + Acetate + L-Cysteine + Sulfite + trdox | cytosol | 2.5.1.49 | scaffold00004_261147_259885 or scaffold00008_64523_63450 | -